A KEGG organism pathway
Organism: Collinsella aerofaciens (Prokaryotes > Bacteria > Actinomycetota > Collinsella)
Derived from the reference map by orthology, which does not show that the pathway is active here.

Reaction sequence 1:
(1) D-Fructose 6-phosphate + D-Glyceraldehyde 3-phosphate <=> D-Erythrose 4-phosphate + D-Xylulose 5-phosphate (R01067, EC 2.2.1.1). Catalysed by transketolase: CSV91_04815, CSV91_04820, CSV91_08190, CSV91_08195.
(2) D-Erythrose 4-phosphate + D-Fructose 6-phosphate <=> Sedoheptulose 7-phosphate + D-Glyceraldehyde 3-phosphate. Sedoheptulose 7-phosphate + D-Glyceraldehyde 3-phosphate <=> D-Erythrose 4-phosphate + D-Fructose 6-phosphate (R08575, EC 2.2.1.2). Catalysed by transaldolase: CSV91_07130.
(3) Sedoheptulose 7-phosphate + D-Glyceraldehyde 3-phosphate <=> D-Ribose 5-phosphate + D-Xylulose 5-phosphate (R01641, EC 2.2.1.1). Catalysed by transketolase: CSV91_04815, CSV91_04820, CSV91_08190, CSV91_08195.
(4) D-Xylulose 5-phosphate <=> D-Ribulose 5-phosphate. D-Ribulose 5-phosphate <=> D-Xylulose 5-phosphate (R01529, EC 5.1.3.1). Catalysed by ribulose-phosphate 3-epimerase: CSV91_03050.
(5) D-Ribulose 5-phosphate <=> D-Ribose 5-phosphate. D-Ribose 5-phosphate <=> D-Ribulose 5-phosphate (R01056, EC 5.3.1.6). Catalysed by ribose 5-phosphate isomerase B: rpiB (CSV91_01710).

Reaction sequence 2:
(1) D-Galacturonate <=> D-Tagaturonate (R01983, EC 5.3.1.12). Catalysed by glucuronate isomerase: CSV91_09350.
(2) D-Tagaturonate <=> D-Altronate. D-Altronate + NAD+ <=> D-Tagaturonate + NADH + H+ (R02555, EC 1.1.1.58). Catalysed by tagaturonate reductase: CSV91_09355.
(3) D-Altronate <=> 2-Dehydro-3-deoxy-D-gluconate. D-Altronate <=> 2-Dehydro-3-deoxy-D-gluconate + H2O (R01540, EC 4.2.1.7). Catalysed by altronate hydrolase: CSV91_09360.
(4) 2-Dehydro-3-deoxy-D-gluconate <=> 2-Dehydro-3-deoxy-6-phospho-D-gluconate. ATP + 2-Dehydro-3-deoxy-D-gluconate <=> ADP + 2-Dehydro-3-deoxy-6-phospho-D-gluconate (R01541, EC 2.7.1.45). Catalysed by 2-dehydro-3-deoxygluconokinase: CSV91_09425.
(5) 2-Dehydro-3-deoxy-6-phospho-D-gluconate <=> Pyruvate + D-Glyceraldehyde 3-phosphate. 2-Dehydro-3-deoxy-6-phospho-D-gluconate <=> D-Glyceraldehyde 3-phosphate + Pyruvate (R05605, EC 4.1.2.14). Catalysed by 2-dehydro-3-deoxyphosphogluconate aldolase / (4S)-4-hydroxy-2-oxoglutarate aldolase: CSV91_09420.

Reaction sequence 3:
(1) Acetyl-CoA <=> Acetyl phosphate. Acetyl-CoA + Orthophosphate <=> CoA + Acetyl phosphate (R00230, EC 2.3.1.8). Catalysed by phosphate acetyltransferase: CSV91_00995, CSV91_01420.
(2) Acetyl phosphate <=> Acetate. ATP + Acetate <=> ADP + Acetyl phosphate (R00315, EC 2.7.2.1). Catalysed by acetate kinase: CSV91_01410, CSV91_01415.

Reaction sequence 4 (genes listed for only part of it):
(1) CO2 + D-Ribulose 1,5-bisphosphate <=> 3-Phospho-D-glycerate. Reaction R00024. No gene is listed for this step.
(2) 3-Phospho-D-glycerate <=> 3-Phospho-D-glyceroyl phosphate. ATP + 3-Phospho-D-glycerate <=> ADP + 3-Phospho-D-glyceroyl phosphate (R01512, EC 2.7.2.3). Catalysed by phosphoglycerate kinase: pgk (CSV91_00880).
(3) 3-Phospho-D-glyceroyl phosphate <=> D-Glyceraldehyde 3-phosphate. D-Glyceraldehyde 3-phosphate + Orthophosphate + NAD+ <=> 3-Phospho-D-glyceroyl phosphate + NADH + H+ (R01061, EC 1.2.1.12). Catalysed by glyceraldehyde 3-phosphate dehydrogenase (phosphorylating): gap (CSV91_00875).
(4) D-Glyceraldehyde 3-phosphate <=> Glycerone phosphate (R01015, EC 5.3.1.1). Catalysed by triosephosphate isomerase (TIM): CSV91_00885.
(5) D-Glyceraldehyde 3-phosphate + Glycerone phosphate <=> D-Fructose 1,6-bisphosphate. D-Fructose 1,6-bisphosphate <=> Glycerone phosphate + D-Glyceraldehyde 3-phosphate (R01068, EC 4.1.2.13). Catalysed by fructose-bisphosphate aldolase, class II: fba (CSV91_00720).
(6) D-Fructose 1,6-bisphosphate <=> D-Fructose 6-phosphate. D-Fructose 1,6-bisphosphate + H2O <=> D-Fructose 6-phosphate + Orthophosphate (R00762, EC 3.1.3.11). Catalysed by fructose-1,6-bisphosphatase III: CSV91_04305.
(7) D-Fructose 6-phosphate + D-Glyceraldehyde 3-phosphate <=> D-Erythrose 4-phosphate + D-Xylulose 5-phosphate. Reaction R01067 (CSV91_04815, CSV91_04820, CSV91_08190, CSV91_08195), as in step 1 of reaction sequence 1.
(8) D-Erythrose 4-phosphate + Glycerone phosphate <=> Sedoheptulose 1,7-bisphosphate. Sedoheptulose 1,7-bisphosphate <=> Glycerone phosphate + D-Erythrose 4-phosphate (R01829, EC 4.1.2.13). Catalysed by fructose-bisphosphate aldolase, class II: fba.
(9) From the product of step 7: D-Erythrose 4-phosphate + D-Fructose 6-phosphate <=> Sedoheptulose 7-phosphate + D-Glyceraldehyde 3-phosphate. Reaction R08575 (CSV91_07130), as in step 2 of reaction sequence 1.
(10) From the product of step 8: Sedoheptulose 1,7-bisphosphate <=> Sedoheptulose 7-phosphate. Reaction R01845. No gene is listed for this step.
(11) Sedoheptulose 7-phosphate + D-Glyceraldehyde 3-phosphate <=> D-Ribose 5-phosphate + D-Xylulose 5-phosphate. Reaction R01641 (CSV91_04815, CSV91_04820, CSV91_08190, CSV91_08195), as in step 3 of reaction sequence 1.
(12) D-Ribose 5-phosphate <=> D-Ribulose 5-phosphate. Reaction R01056 (rpiB), as in step 5 of reaction sequence 1.
(13) From the product of step 11: D-Xylulose 5-phosphate <=> D-Ribulose 5-phosphate. Reaction R01529 (CSV91_03050), as in step 4 of reaction sequence 1.
(14) D-Ribulose 5-phosphate <=> D-Ribulose 1,5-bisphosphate. Reaction R01523. No gene is listed for this step.

Reaction sequence 5 (genes listed for only part of it):
(1) beta-D-Glucose 6-phosphate <=> D-Glucono-1,5-lactone 6-phosphate. Reaction R02736 or R10907. No gene is listed for this step.
(2) D-Glucono-1,5-lactone 6-phosphate <=> 6-Phospho-D-gluconate. Reaction R02035. No gene is listed for this step.
(3) 6-Phospho-D-gluconate <=> D-Ribulose 5-phosphate. Reaction R01528 or R10221. No gene is listed for this step.
(4) D-Ribulose 5-phosphate <=> D-Xylulose 5-phosphate. Reaction R01529 (CSV91_03050), as in step 4 of reaction sequence 1.
(5) From the product of step 3: D-Ribulose 5-phosphate <=> D-Ribose 5-phosphate. Reaction R01056 (rpiB), as in step 5 of reaction sequence 1.
(6) D-Ribose 5-phosphate + D-Xylulose 5-phosphate <=> Sedoheptulose 7-phosphate + D-Glyceraldehyde 3-phosphate. Reaction R01641 (CSV91_04815, CSV91_04820, CSV91_08190, CSV91_08195), as in step 3 of reaction sequence 1.
(7) Sedoheptulose 7-phosphate + D-Glyceraldehyde 3-phosphate <=> D-Erythrose 4-phosphate + D-Fructose 6-phosphate. Reaction R08575 (CSV91_07130), as in step 2 of reaction sequence 1.
(8) D-Erythrose 4-phosphate + D-Xylulose 5-phosphate <=> D-Fructose 6-phosphate + D-Glyceraldehyde 3-phosphate. Reaction R01067 (CSV91_04815, CSV91_04820, CSV91_08190, CSV91_08195), as in step 1 of reaction sequence 1.
(9) D-Fructose 6-phosphate <=> alpha-D-Glucose 6-phosphate. alpha-D-Glucose 6-phosphate <=> D-Fructose 6-phosphate (R13199, EC 5.3.1.9). Catalysed by glucose-6-phosphate isomerase: CSV91_01180.
(10) alpha-D-Glucose 6-phosphate <=> beta-D-Glucose 6-phosphate (R02739, EC 5.3.1.9). Catalysed by glucose-6-phosphate isomerase: CSV91_01180.

Reaction sequence 6 (genes listed for only part of it):
(1) Phosphoenolpyruvate <=> Oxaloacetate. Orthophosphate + Oxaloacetate <=> H2O + Phosphoenolpyruvate + CO2 (R00345, EC 4.1.1.31). Catalysed by phosphoenolpyruvate carboxylase: CSV91_09280.
(2) Oxaloacetate <=> L-Aspartate. Reaction R00355. No gene is listed for this step.
(3) L-Aspartate <=> Oxaloacetate. Reaction R00355. No gene is listed for this step.
(4) Oxaloacetate <=> Phosphoenolpyruvate. ATP + Oxaloacetate <=> ADP + Phosphoenolpyruvate + CO2 (R00341, EC 4.1.1.49). Catalysed by phosphoenolpyruvate carboxykinase (ATP): pckA (CSV91_04045).

Further reactions:
  Acetyl-CoA <=> Malonyl-CoA. ATP + Acetyl-CoA + HCO3- <=> ADP + Orthophosphate + Malonyl-CoA (R00742, EC 6.4.1.2). Catalysed by acetyl-CoA carboxylase, biotin carboxylase subunit: CSV91_05245; acetyl-CoA carboxylase biotin carboxyl carrier protein: accB (CSV91_05255).
  Acetoacetyl-CoA <=> Acetyl-CoA. 2 Acetyl-CoA <=> CoA + Acetoacetyl-CoA (R00238, EC 2.3.1.9). Catalysed by acetyl-CoA C-acetyltransferase: CSV91_00980.
  Acetaldehyde <=> Acetyl-CoA. Acetaldehyde + CoA + NAD+ <=> Acetyl-CoA + NADH + H+ (R00228, EC 1.2.1.10). Catalysed by acetaldehyde dehydrogenase / alcohol dehydrogenase: CSV91_03400.
  Acetyl-CoA <=> Pyruvate. 2 Reduced ferredoxin + Acetyl-CoA + CO2 + 2 H+ <=> 2 Oxidized ferredoxin + Pyruvate + CoA (R01196, EC 1.2.7.1). Catalysed by pyruvate-ferredoxin/flavodoxin oxidoreductase: nifJ (CSV91_08645).
  Acetyl-CoA <=> Pyruvate. Pyruvate + CoA + Oxidized flavodoxin <=> Acetyl-CoA + CO2 + Reduced flavodoxin (R10866, EC 1.2.8.1). Catalysed by pyruvate-ferredoxin/flavodoxin oxidoreductase: nifJ.
  Pyruvate <=> Phosphoenolpyruvate. ATP + Pyruvate + Orthophosphate <=> AMP + Phosphoenolpyruvate + Diphosphate (R00206, EC 2.7.9.1). Catalysed by pyruvate, orthophosphate dikinase: CSV91_03495.
  Isocitrate <=> cis-Aconitate. Isocitrate <=> cis-Aconitate + H2O (R01900, EC 4.2.1.3). Catalysed by aconitate hydratase: CSV91_08490.
  cis-Aconitate <=> Citrate. Citrate <=> cis-Aconitate + H2O (R01325, EC 4.2.1.3). Catalysed by aconitate hydratase: CSV91_08490.
  Oxaloacetate + Acetyl-CoA <=> Citrate. Citrate + CoA <=> Acetyl-CoA + H2O + Oxaloacetate (R00351, EC 2.3.3.1). Catalysed by citrate synthase: CSV91_04905.
  2-Oxoglutarate <=> L-Glutamate. L-Glutamate + NADP+ + H2O <=> 2-Oxoglutarate + Ammonia + NADPH + H+ (R00248, EC 1.4.1.13, 1.4.1.4). Catalysed by glutamate dehydrogenase (NADP+): CSV91_01955; glutamate synthase (NADPH) large chain: CSV91_04720; glutamate synthase (NADPH) small chain: CSV91_04715, gltA (CSV91_07900), CSV91_09395.
  D-Glycerate <=> 2-Phospho-D-glycerate. D-Glycerate + ATP <=> 2-Phospho-D-glycerate + ADP (R08572, EC 2.7.1.165). Catalysed by glycerate 2-kinase: CSV91_07250.
  2-Phospho-D-glycerate <=> Phosphoenolpyruvate. 2-Phospho-D-glycerate <=> Phosphoenolpyruvate + H2O (R00658, EC 4.2.1.11). Catalysed by enolase 1/2/3: CSV91_06590.
  CO2 <=> Formate. CO2 + Hydrogen <=> Formate (R12754, EC 1.17.98.5). Catalysed by formate dehydrogenase (hydrogenase) / hydrogen-dependent carbon dioxide reductase: CSV91_01865.
  Formate + Tetrahydrofolate <=> 10-Formyltetrahydrofolate. Tetrahydrofolate + Formate + ATP <=> ADP + Orthophosphate + 10-Formyltetrahydrofolate (R00943, EC 6.3.4.3). Catalysed by formate--tetrahydrofolate ligase: CSV91_04400.
  10-Formyltetrahydrofolate <=> 5,10-Methenyltetrahydrofolate. 5,10-Methenyltetrahydrofolate + H2O <=> 10-Formyltetrahydrofolate + H+ (R01655, EC 3.5.4.9). Catalysed by methylenetetrahydrofolate dehydrogenase (NADP+) / methenyltetrahydrofolate cyclohydrolase: CSV91_04345.
  5,10-Methenyltetrahydrofolate <=> 5,10-Methylenetetrahydrofolate. 5,10-Methylenetetrahydrofolate + NADP+ <=> 5,10-Methenyltetrahydrofolate + NADPH (R01220, EC 1.5.1.5). Catalysed by methylenetetrahydrofolate dehydrogenase (NADP+) / methenyltetrahydrofolate cyclohydrolase: CSV91_04345.
  5,10-Methylenetetrahydrofolate <=> 5-Methyltetrahydrofolate. 5-Methyltetrahydrofolate + NAD+ <=> 5,10-Methylenetetrahydrofolate + NADH + H+ (R07168, EC 1.5.1.54). Catalysed by methylenetetrahydrofolate reductase (NADH): CSV91_09660.
  L-Aspartate <=> 4-Phospho-L-aspartate. ATP + L-Aspartate <=> ADP + 4-Phospho-L-aspartate (R00480, EC 2.7.2.4). Catalysed by aspartate kinase: CSV91_05975.
  4-Phospho-L-aspartate <=> L-Aspartate 4-semialdehyde. L-Aspartate 4-semialdehyde + Orthophosphate + NADP+ <=> 4-Phospho-L-aspartate + NADPH + H+ (R02291, EC 1.2.1.11). Catalysed by aspartate-semialdehyde dehydrogenase: CSV91_05970.
  D-Fructose 6-phosphate <=> D-Fructose 1,6-bisphosphate. ATP + D-Fructose 6-phosphate <=> ADP + D-Fructose 1,6-bisphosphate (R00756, EC 2.7.1.11). Catalysed by 6-phosphofructokinase 2: CSV91_02575; ATP-dependent phosphofructokinase / diphosphate-dependent phosphofructokinase: CSV91_05915.
  Acetaldehyde <=> Acetate. Acetaldehyde + NAD+ + H2O <=> Acetate + NADH + H+ (R00710, EC 1.2.1.3). Catalysed by aldehyde dehydrogenase (NAD+): CSV91_00490.
  Ethylene glycol <=> Glycolaldehyde. Ethylene glycol + NAD+ <=> Glycolaldehyde + NADH + H+ (R01781, EC 1.1.1.77). Catalysed by lactaldehyde reductase: CSV91_04495.
  Pyruvate <=> Phosphoenolpyruvate. ATP + Pyruvate <=> ADP + Phosphoenolpyruvate (R00200, EC 2.7.1.40). Catalysed by pyruvate kinase: pyk (CSV91_09025).
  Pyruvate <=> Acetyl-CoA. Acetyl-CoA + Formate <=> CoA + Pyruvate (R00212, EC 2.3.1.54). Catalysed by formate C-acetyltransferase: pflB (CSV91_06015).
  L-Glutamate <=> L-Glutamine. 2 L-Glutamate + NADP+ <=> L-Glutamine + 2-Oxoglutarate + NADPH + H+ (R00114, EC 1.4.1.13). Catalysed by glutamate synthase (NADPH) large chain: CSV91_04720; glutamate synthase (NADPH) small chain: CSV91_04715, gltA, CSV91_09395.
  Isocitrate <=> 2-Oxoglutarate. Isocitrate + NAD+ <=> 2-Oxoglutarate + CO2 + NADH + H+ (R00709, EC 1.1.1.41). Catalysed by isocitrate dehydrogenase (NAD+): CSV91_06325.
  3-Phospho-D-glycerate <=> 3-Phosphonooxypyruvate. 3-Phospho-D-glycerate + NAD+ <=> 3-Phosphonooxypyruvate + NADH + H+ (R01513, EC 1.1.1.95). Catalysed by D-3-phosphoglycerate dehydrogenase / 2-oxoglutarate reductase: CSV91_04125.
  D-Fructose 6-phosphate <=> D-Erythrose 4-phosphate. D-Fructose 6-phosphate + Orthophosphate <=> Acetyl phosphate + D-Erythrose 4-phosphate + H2O (R00761, EC 4.1.2.22). Catalysed by xylulose-5-phosphate/fructose-6-phosphate phosphoketolase: CSV91_06765.
  D-Fructose 6-phosphate <=> D-Fructose 1,6-bisphosphate. Diphosphate + D-Fructose 6-phosphate <=> Orthophosphate + D-Fructose 1,6-bisphosphate (R00764, EC 2.7.1.90). Catalysed by ATP-dependent phosphofructokinase / diphosphate-dependent phosphofructokinase: CSV91_05915.
  D-Ribose 5-phosphate <=> 5-Phospho-alpha-D-ribose 1-diphosphate. ATP + D-Ribose 5-phosphate <=> AMP + 5-Phospho-alpha-D-ribose 1-diphosphate (R01049, EC 2.7.6.1). Catalysed by ribose-phosphate pyrophosphokinase: CSV91_07915.
  L-Serine <=> O-Acetyl-L-serine. L-Serine + Acetyl-CoA <=> O-Acetyl-L-serine + CoA (R00586, EC 2.3.1.30). Catalysed by serine O-acetyltransferase: cysE (CSV91_07280).
  Hydrogen sulfide + O-Acetyl-L-serine <=> Acetate + L-Cysteine. O-Acetyl-L-serine + Hydrogen sulfide <=> L-Cysteine + Acetate (R00897, EC 2.5.1.47). Catalysed by cysteine synthase: cysK (CSV91_04475).
  2-Phospho-D-glycerate <=> 3-Phospho-D-glycerate (R01518, EC 5.4.2.12). Catalysed by 2,3-bisphosphoglycerate-independent phosphoglycerate mutase: CSV91_00890.
  alpha-D-Glucose 6-phosphate <=> beta-D-Fructose 6-phosphate (R02740, EC 5.3.1.9). Catalysed by glucose-6-phosphate isomerase: CSV91_01180.
  4-Hydroxybenzoate <=> Phenol. 4-Hydroxybenzoate <=> Phenol + CO2 (R01238, EC 4.1.1.61). Catalysed by flavin prenyltransferase: CSV91_07065.
  L-Aspartate 4-semialdehyde <=> (2S,4S)-4-Hydroxy-2,3,4,5-tetrahydrodipicolinate. L-Aspartate 4-semialdehyde + Pyruvate <=> (2S,4S)-4-Hydroxy-2,3,4,5-tetrahydrodipicolinate + H2O (R10147, EC 4.3.3.7). Catalysed by 4-hydroxy-tetrahydrodipicolinate synthase: CSV91_00850.
  Ammonia <=> L-Glutamine. ATP + L-Glutamate + Ammonia <=> ADP + Orthophosphate + L-Glutamine (R00253, EC 6.3.1.2). Catalysed by glutamine synthetase: CSV91_09445, CSV91_09665.
  3'-Phosphoadenylyl sulfate <=> Adenylyl sulfate. 3'-Phosphoadenylyl sulfate + H2O <=> Adenylyl sulfate + Orthophosphate (R00508, EC 3.1.3.7). Catalysed by bifunctional oligoribonuclease and PAP phosphatase NrnA: CSV91_02250.
  Thiosulfate <=> Hydrogen sulfide. Thiosulfate + Menaquinol <=> Sulfite + Hydrogen sulfide + Menaquinone (R10149, EC 1.8.5.5). Catalysed by thiosulfate reductase / polysulfide reductase chain A: CSV91_01930.
  Carbamoyl phosphate <=> Ammonia + CO2. ATP + Ammonia + HCO3- <=> ADP + Carbamoyl phosphate + H2O (R00150, EC 2.7.2.2). Catalysed by carbamate kinase: arcC (CSV91_08650).
  D-Glucose 1-phosphate <=> UDP-glucose. UTP + D-Glucose 1-phosphate <=> Diphosphate + UDP-glucose (R00289, EC 2.7.7.9). Catalysed by UTP--glucose-1-phosphate uridylyltransferase: CSV91_05340.
  O-Phospho-L-serine <=> L-Serine. O-Phospho-L-serine + H2O <=> L-Serine + Orthophosphate (R00582, EC 3.1.3.3). Catalysed by phosphoserine phosphatase: serB (CSV91_09310).
  Ethanol <=> Acetaldehyde. Ethanol + NAD+ <=> Acetaldehyde + NADH + H+ (R00754, EC 1.1.1.1). Catalysed by acetaldehyde dehydrogenase / alcohol dehydrogenase: CSV91_03400.
  D-Fructose 1-phosphate <=> Glycerone phosphate. D-Fructose 1-phosphate <=> Glycerone phosphate + D-Glyceraldehyde (R02568, EC 4.1.2.13). Catalysed by fructose-bisphosphate aldolase, class II: fba.
  alpha-D-Glucose <=> beta-D-Glucose (R01602, EC 5.1.3.3). Catalysed by aldose 1-epimerase: CSV91_06225.
  beta-D-Glucose <=> beta-D-Glucose 6-phosphate. ATP + beta-D-Glucose <=> ADP + beta-D-Glucose 6-phosphate (R01600, EC 2.7.1.2). Catalysed by glucokinase: CSV91_00855, CSV91_06435.
  alpha-D-Glucose <=> alpha-D-Glucose 6-phosphate. ATP + alpha-D-Glucose <=> ADP + alpha-D-Glucose 6-phosphate (R01786, EC 2.7.1.2). Catalysed by glucokinase: CSV91_00855, CSV91_06435.
  D-Glucose 1-phosphate <=> alpha-D-Glucose 6-phosphate (R00959, EC 5.4.2.2). Catalysed by phosphoglucomutase: CSV91_07455.
  Butanal <=> Butanoyl-CoA. Butanal + CoA + NAD+ <=> Butanoyl-CoA + NADH + H+ (R01172, EC 1.2.1.10). Catalysed by acetaldehyde dehydrogenase / alcohol dehydrogenase: CSV91_03400.
  Benzoyl phosphate <=> Benzoate. Benzoyl phosphate + H2O <=> Benzoate + Orthophosphate (R01421, EC 3.6.1.7). Catalysed by acylphosphatase: CSV91_01075.
  D-Glucuronate <=> D-Fructuronate (R01482, EC 5.3.1.12). Catalysed by glucuronate isomerase: CSV91_09350.
  L-Homoserine <=> O-Phospho-L-homoserine. ATP + L-Homoserine <=> ADP + O-Phospho-L-homoserine (R01771, EC 2.7.1.39). Catalysed by homoserine kinase: CSV91_05985.
  O-Phospho-L-homoserine <=> L-Threonine. O-Phospho-L-homoserine + H2O <=> L-Threonine + Orthophosphate (R01466, EC 4.2.3.1). Catalysed by threonine synthase: CSV91_05980.
  L-Threonine <=> Glycine. L-Threonine <=> Glycine + Acetaldehyde (R00751, EC 4.1.2.48). Catalysed by threonine aldolase: CSV91_08775.
  L-Homoserine <=> L-Aspartate 4-semialdehyde. L-Homoserine + NAD+ <=> L-Aspartate 4-semialdehyde + NADH + H+ (R01773, EC 1.1.1.3). Catalysed by homoserine dehydrogenase: CSV91_00650.
  L-Homoserine <=> L-Aspartate 4-semialdehyde. L-Homoserine + NADP+ <=> L-Aspartate 4-semialdehyde + NADPH + H+ (R01775, EC 1.1.1.3). Catalysed by homoserine dehydrogenase: CSV91_00650.
  L-Homoserine <=> O-Succinyl-L-homoserine. Succinyl-CoA + L-Homoserine <=> CoA + O-Succinyl-L-homoserine (R01777, EC 2.3.1.46). Catalysed by homoserine O-succinyltransferase/O-acetyltransferase: CSV91_08860.
  L-Rhamnulose <=> L-Rhamnulose 1-phosphate. ATP + L-Rhamnulose <=> ADP + L-Rhamnulose 1-phosphate (R03014, EC 2.7.1.5). Catalysed by rhamnulokinase: CSV91_07355.
  L-Rhamnulose 1-phosphate <=> (S)-Lactaldehyde + Glycerone phosphate. L-Rhamnulose 1-phosphate <=> Glycerone phosphate + (S)-Lactaldehyde (R02263, EC 4.1.2.19). Catalysed by rhamnulose-1-phosphate aldolase: CSV91_07350.
  (S)-Lactate <=> Pyruvate. (S)-Lactate + NAD+ <=> Pyruvate + NADH + H+ (R00703, EC 1.1.1.27). Catalysed by L-lactate dehydrogenase: CSV91_01260, CSV91_08855.
  N-Succinyl-LL-2,6-diaminoheptanedioate <=> LL-2,6-Diaminoheptanedioate. N-Succinyl-LL-2,6-diaminoheptanedioate + H2O <=> Succinate + LL-2,6-Diaminoheptanedioate (R02734, EC 3.5.1.18). Catalysed by succinyl-diaminopimelate desuccinylase: CSV91_04135, CSV91_04235.
  meso-2,6-Diaminoheptanedioate <=> L-Lysine. meso-2,6-Diaminoheptanedioate <=> L-Lysine + CO2 (R00451, EC 4.1.1.20). Catalysed by diaminopimelate decarboxylase: CSV91_01285.
  D-Fructose <=> D-Fructose 1-phosphate. Protein N(pi)-phospho-L-histidine + D-Fructose <=> Protein histidine + D-Fructose 1-phosphate (R03232, EC 2.7.1.202). Catalysed by fructose PTS system EIIBC or EIIC component: CSV91_02560.
  2-Carboxy-2,5-dihydro-5-oxofuran-2-acetate <=> 2-Oxo-2,3-dihydrofuran-5-acetate. 2-Carboxy-2,5-dihydro-5-oxofuran-2-acetate <=> 2-Oxo-2,3-dihydrofuran-5-acetate + CO2 (R03470, EC 4.1.1.44). Catalysed by 4-carboxymuconolactone decarboxylase: CSV91_00035.
  D-Allose 6-phosphate <=> D-Allulose 6-phosphate (R09030, EC 5.3.1.6). Catalysed by ribose 5-phosphate isomerase B: rpiB.
  O-Phospho-L-serine <=> 3-Phosphonooxypyruvate. O-Phospho-L-serine + 2-Oxoglutarate <=> 3-Phosphonooxypyruvate + L-Glutamate (R04173, EC 2.6.1.52). Catalysed by phosphoserine aminotransferase: CSV91_04120.
  2,3,4,5-Tetrahydrodipicolinate <=> (2S,4S)-4-Hydroxy-2,3,4,5-tetrahydrodipicolinate. 2,3,4,5-Tetrahydrodipicolinate + NAD+ + H2O <=> (2S,4S)-4-Hydroxy-2,3,4,5-tetrahydrodipicolinate + NADH + H+ (R04198, EC 1.17.1.8). Catalysed by 4-hydroxy-tetrahydrodipicolinate reductase: dapB (CSV91_01280).
  2,3,4,5-Tetrahydrodipicolinate <=> (2S,4S)-4-Hydroxy-2,3,4,5-tetrahydrodipicolinate. 2,3,4,5-Tetrahydrodipicolinate + NADP+ + H2O <=> (2S,4S)-4-Hydroxy-2,3,4,5-tetrahydrodipicolinate + NADPH + H+ (R04199, EC 1.17.1.8). Catalysed by 4-hydroxy-tetrahydrodipicolinate reductase: dapB.
  N-Succinyl-LL-2,6-diaminoheptanedioate <=> N-Succinyl-2-L-amino-6-oxoheptanedioate. N-Succinyl-LL-2,6-diaminoheptanedioate + 2-Oxoglutarate <=> N-Succinyl-2-L-amino-6-oxoheptanedioate + L-Glutamate (R04475, EC 2.6.1.17). Catalysed by acetylornithine/N-succinyldiaminopimelate aminotransferase: CSV91_05630.
  Chloroacetaldehyde <=> Chloroacetic acid. Chloroacetaldehyde + NAD+ + H2O <=> Chloroacetic acid + NADH + H+ (R05286, EC 1.2.1.3). Catalysed by aldehyde dehydrogenase (NAD+): CSV91_00490.
  trans-3-Chloro-2-propene-1-ol <=> trans-3-Chloroallyl aldehyde. trans-3-Chloro-2-propene-1-ol + NAD+ <=> trans-3-Chloroallyl aldehyde + NADH + H+ (R05233, EC 1.1.1.1). Catalysed by acetaldehyde dehydrogenase / alcohol dehydrogenase: CSV91_03400.
  trans-3-Chloroallyl aldehyde <=> trans-3-Chloroacrylic acid. trans-3-Chloroallyl aldehyde + H2O <=> trans-3-Chloroacrylic acid + 2 H+ (R05237, EC 1.2.1.3). Catalysed by aldehyde dehydrogenase (NAD+): CSV91_00490.
  cis-3-Chloro-2-propene-1-ol <=> cis-3-Chloroallyl aldehyde. cis-3-Chloro-2-propene-1-ol + NAD+ <=> cis-3-Chloroallyl aldehyde + NADH + H+ (R05234, EC 1.1.1.1). Catalysed by acetaldehyde dehydrogenase / alcohol dehydrogenase: CSV91_03400.
  cis-3-Chloroallyl aldehyde <=> cis-3-Chloroacrylic acid. cis-3-Chloroallyl aldehyde + H2O <=> cis-3-Chloroacrylic acid + 2 H+ (R05238, EC 1.2.1.3). Catalysed by aldehyde dehydrogenase (NAD+): CSV91_00490.
  1-Hydroxymethylnaphthalene <=> 1-Naphthaldehyde. 1-Hydroxymethylnaphthalene + NAD+ <=> 1-Naphthaldehyde + NADH + H+ (R06917, EC 1.1.1.1). Catalysed by acetaldehyde dehydrogenase / alcohol dehydrogenase: CSV91_03400.
  (2-Naphthyl)methanol <=> 2-Naphthaldehyde. (2-Naphthyl)methanol + NAD+ <=> 2-Naphthaldehyde + NADH + H+ (R06927, EC 1.1.1.1). Catalysed by acetaldehyde dehydrogenase / alcohol dehydrogenase: CSV91_03400.
  Gallate <=> 1,2,3-Trihydroxybenzene. Gallate <=> 1,2,3-Trihydroxybenzene + CO2 (R03247, EC 4.1.1.59). Catalysed by gallate decarboxylase subunit C: CSV91_07070.
  scyllo-Inositol <=> 2,4,6/3,5-Pentahydroxycyclohexanone. scyllo-Inositol + NADP+ <=> 2,4,6/3,5-Pentahydroxycyclohexanone + NADPH + H+ (R09954, EC 1.1.1.-). Catalysed by scyllo-inositol 2-dehydrogenase (NADP+): CSV91_01080.

This pathway is Microbial metabolism in diverse environments - Collinsella aerofaciens.
KEGG pathway caer01120
Class: Pathway map

Modules complete in this genome:
  Pentose phosphate pathway, non-oxidative phase, fructose-6P => ribose-5P (M00007)
  Galacturonate degradation, bacteria, galacturonate => pyruvate + glyceraldehyde-3P (M00631)
  Phosphate acetyltransferase-acetate kinase pathway, acetyl-CoA => acetate (M00579)
